AGORA2 Escherichia coli O103H2 str 12009: Nucleotide sugar metabolism
Organism: Escherichia coli O103H2 str 12009
6 reactions and 15 genes.

1. GTP:alpha-D-glucose-1-phosphate guanylyltransferase
   D-Glucose 1-phosphate + GTP + H+ -> GDP-glucose + Diphosphate  (cytosol)
   Genes: ECO103_RS05090 or WP_000011600.1

2. CDP-3,6-dideoxy-D-glucose 2-epimerase
   CDP-3,6-dideoxy-D-glucose <-> CDP-3,6-dideoxy-D-mannose  (cytosol)
   Genes: ECO103_RS23165 or WP_000866672.1

3. ADP:glucose-1-phosphate adenylyltransferase
   ADP + D-Glucose 1-phosphate + H+ <-> ADP alpha-D-glucoside(2-) + phosphate  (cytosol)
   Genes: WP_001090384.1

4. Glucose-1-Phosphate Thymidylyltransferase, EC 2.7.7.24
   dTTP + D-Glucose 1-phosphate + H+ -> dTDP-glucose(2-) + Diphosphate  (cytosol)
   Genes: ECO103_RS23150 or ECO103_RS01780 or ECO103_RS13280 or WP_000676085.1

5. DTDPglucose 4, 6-Dehydratase, EC 4.2.1.46
   dTDP-glucose(2-) -> dTDP-4-dehydro-6-deoxy-alpha-D-glucose(2-) + H2O  (cytosol)
   Genes: ECO103_RS13285 or WP_000699446.1 or WP_001226588.1 or ECO103_RS23155

6. ATP:D-ribose-5-phosphate 1-phosphotransferase
   ATP + alpha-D-Ribose 5-phosphate <-> ADP + H+ + D-Ribose 1,5-bisphosphate  (cytosol)
   Genes: ECO103_RS07080 or WP_000068079.1

Genes: ECO103_RS05090, WP_000011600.1, ECO103_RS23165, WP_000866672.1, WP_001090384.1, ECO103_RS23150, ECO103_RS01780, ECO103_RS13280, WP_000676085.1, ECO103_RS07080, WP_000068079.1, ECO103_RS13285, WP_000699446.1, WP_001226588.1, ECO103_RS23155